Biosynthesis of nucleotide sugars - Helicobacter pylori Shi112
KEGG pathway hhp01250
Organism: Helicobacter pylori Shi112 (Prokaryotes > Bacteria > Campylobacterota > Helicobacter)
Genes are placed on KEGG's reference pathway by orthology. The organism may not use every step.
Class: Pathway map

## UDP-MurNAc biosynthesis, Fru-6P => UDP-MurNAc (module M00995, complete in this genome)
Step 1: D-Fructose 6-phosphate => D-Glucosamine 6-phosphate. L-Glutamine + D-Fructose 6-phosphate <=> L-Glutamate + D-Glucosamine 6-phosphate (R00768, EC 2.6.1.16). Catalysed by glutamine---fructose-6-phosphate transaminase (isomerizing): HPSH112_07730.
Step 2: D-Glucosamine 6-phosphate => alpha-D-Glucosamine 1-phosphate. alpha-D-Glucosamine 1-phosphate <=> D-Glucosamine 6-phosphate (R02060, EC 5.4.2.10). Catalysed by phosphoglucosamine mutase: glmM (HPSH112_00365).
Step 3: alpha-D-Glucosamine 1-phosphate => N-Acetyl-alpha-D-glucosamine 1-phosphate. Acetyl-CoA + alpha-D-Glucosamine 1-phosphate <=> CoA + N-Acetyl-alpha-D-glucosamine 1-phosphate (R05332, EC 2.3.1.157). Catalysed by bifunctional UDP-N-acetylglucosamine pyrophosphorylase / glucosamine-1-phosphate N-acetyltransferase: glmU (HPSH112_03600).
Step 4: N-Acetyl-alpha-D-glucosamine 1-phosphate => UDP-N-acetyl-alpha-D-glucosamine. UTP + N-Acetyl-alpha-D-glucosamine 1-phosphate <=> Diphosphate + UDP-N-acetyl-alpha-D-glucosamine (R00416, EC 2.7.7.23). Catalysed by bifunctional UDP-N-acetylglucosamine pyrophosphorylase / glucosamine-1-phosphate N-acetyltransferase: glmU.
Step 5: UDP-N-acetyl-alpha-D-glucosamine => UDP-N-acetyl-3-(1-carboxyvinyl)-D-glucosamine. Phosphoenolpyruvate + UDP-N-acetyl-alpha-D-glucosamine <=> UDP-N-acetyl-3-(1-carboxyvinyl)-D-glucosamine + Orthophosphate (R00660, EC 2.5.1.7). Catalysed by UDP-N-acetylglucosamine 1-carboxyvinyltransferase: HPSH112_03775.
Step 6: UDP-N-acetyl-3-(1-carboxyvinyl)-D-glucosamine => UDP-N-acetylmuramate. UDP-N-acetylmuramate + NAD+ <=> UDP-N-acetyl-3-(1-carboxyvinyl)-D-glucosamine + NADH + H+ (R03191, EC 1.3.1.98). Catalysed by UDP-N-acetylmuramate dehydrogenase: murB (HPSH112_07170). Alternatively: UDP-N-acetylmuramate + NADP+ <=> UDP-N-acetyl-3-(1-carboxyvinyl)-D-glucosamine + NADPH + H+ (R03192, EC 1.3.1.98). Catalysed by UDP-N-acetylmuramate dehydrogenase: murB.

## CMP-Pse5Ac7Ac biosynthesis, UDP-GlcNAc => CMP-Pse5Ac7Ac (module M01007, complete in this genome)
Step 1: UDP-N-acetyl-alpha-D-glucosamine => UDP-2-acetamido-2,6-dideoxy-beta-L-arabino-hexos-4-ulose. UDP-N-acetyl-alpha-D-glucosamine <=> UDP-2-acetamido-2,6-dideoxy-beta-L-arabino-hexos-4-ulose + H2O (R09697, EC 4.2.1.115). Catalysed by UDP-N-acetylglucosamine 4,6-dehydratase: HPSH112_02785.
Step 2: UDP-2-acetamido-2,6-dideoxy-beta-L-arabino-hexos-4-ulose => UDP-4-amino-4,6-dideoxy-N-acetyl-beta-L-altrosamine. UDP-4-amino-4,6-dideoxy-N-acetyl-beta-L-altrosamine + 2-Oxoglutarate <=> UDP-2-acetamido-2,6-dideoxy-beta-L-arabino-hexos-4-ulose + L-Glutamate (R09825, EC 2.6.1.92). Catalysed by UDP-4-amino-4,6-dideoxy-L-N-acetyl-beta-L-altrosamine transaminase: HPSH112_05385.
Step 3: UDP-4-amino-4,6-dideoxy-N-acetyl-beta-L-altrosamine => UDP-2,4-bis(acetamido)-2,4,6-trideoxy-beta-L-altropyranose. UDP-4-amino-4,6-dideoxy-N-acetyl-beta-L-altrosamine + Acetyl-CoA <=> UDP-2,4-bis(acetamido)-2,4,6-trideoxy-beta-L-altropyranose + CoA (R09842, EC 2.3.1.202). Catalysed by UDP-4-amino-4,6-dideoxy-N-acetyl-beta-L-altrosamine N-acetyltransferase: HPSH112_01935.
Step 4: UDP-2,4-bis(acetamido)-2,4,6-trideoxy-beta-L-altropyranose => 2,4-Bis(acetamido)-2,4,6-trideoxy-beta-L-altropyranose. UDP-2,4-bis(acetamido)-2,4,6-trideoxy-beta-L-altropyranose + H2O <=> 2,4-Bis(acetamido)-2,4,6-trideoxy-beta-L-altropyranose + UDP (R09834, EC 3.6.1.57). Catalysed by UDP-2,4-diacetamido-2,4,6-trideoxy-beta-L-altropyranose hydrolase: HPSH112_01930.
Step 5: 2,4-Bis(acetamido)-2,4,6-trideoxy-beta-L-altropyranose => Pseudaminic acid. 2,4-Bis(acetamido)-2,4,6-trideoxy-beta-L-altropyranose + Phosphoenolpyruvate + H2O <=> Pseudaminic acid + Orthophosphate (R09841, EC 2.5.1.97). Catalysed by pseudaminic acid synthase: HPSH112_00870.
Step 6: Pseudaminic acid => CMP-pseudaminic acid. Pseudaminic acid + CTP <=> CMP-pseudaminic acid + Diphosphate (R09843, EC 2.7.7.81). Catalysed by pseudaminic acid cytidylyltransferase: HPSH112_01925.

## ADP-LDmanHep biosynthesis, sedoheptulose-7P => ADP-LDmanHep (module M00064, complete in this genome)
Step 1: Sedoheptulose 7-phosphate <=> D-glycero-beta-D-manno-Heptose 7-phosphate (R05645, EC 5.3.1.28). Catalysed by D-sedoheptulose 7-phosphate isomerase: HPSH112_02720.
Step 2: D-glycero-beta-D-manno-Heptose 7-phosphate => D-glycero-beta-D-manno-Heptose 1,7-bisphosphate. ATP + D-glycero-beta-D-manno-Heptose 7-phosphate <=> ADP + D-glycero-beta-D-manno-Heptose 1,7-bisphosphate (R05646, EC 2.7.1.167). Catalysed by D-beta-D-heptose 7-phosphate kinase / D-beta-D-heptose 1-phosphate adenosyltransferase: HPSH112_02715.
Step 3: D-glycero-beta-D-manno-Heptose 1,7-bisphosphate => D-glycero-beta-D-manno-Heptose 1-phosphate. D-glycero-beta-D-manno-Heptose 1,7-bisphosphate + H2O <=> D-glycero-beta-D-manno-Heptose 1-phosphate + Orthophosphate (R05647, EC 3.1.3.82). Catalysed by D-glycero-D-manno-heptose 1,7-bisphosphate phosphatase: HPSH112_02705.
Step 4: D-glycero-beta-D-manno-Heptose 1-phosphate => ADP-D-glycero-beta-D-manno-heptose. ATP + D-glycero-beta-D-manno-Heptose 1-phosphate <=> Diphosphate + ADP-D-glycero-beta-D-manno-heptose (R05644, EC 2.7.7.70). Catalysed by D-beta-D-heptose 7-phosphate kinase / D-beta-D-heptose 1-phosphate adenosyltransferase: HPSH112_02715.
Step 5: ADP-D-glycero-beta-D-manno-heptose <=> ADP-L-glycero-beta-D-manno-heptose (R05176, EC 5.1.3.20). Catalysed by ADP-L-glycero-D-manno-heptose 6-epimerase: HPSH112_02710.

## CMP-KDO biosynthesis, ribulose-5P => CMP-KDO (module M00063, complete in this genome)
Step 1: D-Ribulose 5-phosphate => D-Arabinose 5-phosphate. D-Arabinose 5-phosphate <=> D-Ribulose 5-phosphate (R01530, EC 5.3.1.13). Catalysed by arabinose-5-phosphate isomerase: HPSH112_07215.
Step 2: D-Arabinose 5-phosphate => 3-Deoxy-D-manno-octulosonate 8-phosphate. 3-Deoxy-D-manno-octulosonate 8-phosphate + Orthophosphate <=> Phosphoenolpyruvate + D-Arabinose 5-phosphate + H2O (R03254, EC 2.5.1.55). Catalysed by 2-dehydro-3-deoxyphosphooctonate aldolase (KDO 8-P synthase): HPSH112_00015.
Step 3: 3-Deoxy-D-manno-octulosonate 8-phosphate => 3-Deoxy-D-manno-octulosonate. 3-Deoxy-D-manno-octulosonate 8-phosphate + H2O <=> 3-Deoxy-D-manno-octulosonate + Orthophosphate (R03350, EC 3.1.3.45). Catalysed by 3-deoxy-D-manno-octulosonate 8-phosphate phosphatase (KDO 8-P phosphatase): HPSH112_08085.
Step 4: 3-Deoxy-D-manno-octulosonate => CMP-3-deoxy-D-manno-octulosonate. CTP + 3-Deoxy-D-manno-octulosonate <=> Diphosphate + CMP-3-deoxy-D-manno-octulosonate (R03351, EC 2.7.7.38). Catalysed by 3-deoxy-manno-octulosonate cytidylyltransferase (CMP-KDO synthetase): HPSH112_01445.

## UDP-Glc biosynthesis, Glc => UDP-Glc (module M00549, complete in this genome)
Step 1: alpha-D-Glucose => alpha-D-Glucose 6-phosphate. ATP + alpha-D-Glucose <=> ADP + alpha-D-Glucose 6-phosphate (R01786, EC 2.7.1.2). Catalysed by glucokinase: glk (HPSH112_05455).
Step 2: alpha-D-Glucose 6-phosphate => D-Glucose 1-phosphate. D-Glucose 1-phosphate <=> alpha-D-Glucose 6-phosphate (R00959, EC 5.4.2.2). Catalysed by phosphomannomutase / phosphoglucomutase: HPSH112_06380.
Step 3: D-Glucose 1-phosphate => UDP-glucose. UTP + D-Glucose 1-phosphate <=> Diphosphate + UDP-glucose (R00289, EC 2.7.7.9). Catalysed by UTP--glucose-1-phosphate uridylyltransferase: HPSH112_03785.

## GDP-L-Fuc biosynthesis, GDP-Man => GDP-L-Fuc (module M01016, complete in this genome)
Step 1: GDP-mannose => GDP-4-dehydro-6-deoxy-D-mannose. GDP-mannose <=> GDP-4-dehydro-6-deoxy-D-mannose + H2O (R00888, EC 4.2.1.47). Catalysed by GDPmannose 4,6-dehydratase: HPSH112_00205.
Step 2: GDP-4-dehydro-6-deoxy-D-mannose => GDP-L-fucose. GDP-L-fucose + NADP+ <=> GDP-4-dehydro-6-deoxy-D-mannose + NADPH + H+ (R05692, EC 1.1.1.271). Catalysed by GDP-L-fucose synthase: HPSH112_00210.

## GDP-D-Rha4N biosynthesis, Fru-6P => GDP-D-Rha4N (module M01006, partly present)
Step 1: D-Fructose 6-phosphate <=> D-Mannose 6-phosphate. Reaction R00772. No gene is listed for this step.
Step 2: D-Mannose 6-phosphate <=> D-Mannose 1-phosphate (R01818, EC 5.4.2.8). Catalysed by phosphomannomutase / phosphoglucomutase: HPSH112_06380.
Step 3: D-Mannose 1-phosphate => GDP-mannose. GTP + D-Mannose 1-phosphate <=> Diphosphate + GDP-mannose (R00885, EC 2.7.7.13). Catalysed by mannose-1-phosphate guanylyltransferase: HPSH112_00200.
Step 4: GDP-mannose => GDP-4-dehydro-6-deoxy-D-mannose. Reaction R00888 (HPSH112_00205), as in step 1 of module M01016.
Step 5: GDP-4-dehydro-6-deoxy-D-mannose => GDP-4-amino-4,6-dideoxy-alpha-D-mannose. Reaction R10460. No gene is listed for this step.

## GDP-DDmanHep biosynthesis, sedoheptulose-7P => GDP-DDmanHep (module M01028, partly present)
Step 1: Sedoheptulose 7-phosphate <=> D-glycero-alpha-D-manno-Heptose 7-phosphate (R09769, EC 5.3.1.28). Catalysed by D-sedoheptulose 7-phosphate isomerase: HPSH112_02720.
Step 2: D-glycero-alpha-D-manno-Heptose 7-phosphate => D-glycero-alpha-D-manno-Heptose 1,7-bisphosphate. Reaction R09770. No gene is listed for this step.
Step 3: D-glycero-alpha-D-manno-Heptose 1,7-bisphosphate => D-glycero-alpha-D-manno-Heptose 1-phosphate. D-glycero-alpha-D-manno-Heptose 1,7-bisphosphate + H2O <=> D-glycero-alpha-D-manno-Heptose 1-phosphate + Orthophosphate (R09771, EC 3.1.3.83). Catalysed by D-glycero-D-manno-heptose 1,7-bisphosphate phosphatase: HPSH112_02705.
Step 4: D-glycero-alpha-D-manno-Heptose 1-phosphate => GDP-D-glycero-alpha-D-manno-heptose. Reaction R09772. No gene is listed for this step.

## Further reactions
* UDP-N-acetyl-2-amino-2-deoxy-D-glucuronate => UDP-2-acetamido-2-deoxy-alpha-D-ribo-hex-3-uluronate. UDP-N-acetyl-2-amino-2-deoxy-D-glucuronate + NAD+ <=> UDP-2-acetamido-2-deoxy-alpha-D-ribo-hex-3-uluronate + NADH + H+ (R10140, EC 1.1.1.335). Catalysed by UDP-N-acetyl-2-amino-2-deoxyglucuronate dehydrogenase: HPSH112_03620.
* UDP-glucose <=> UDP-alpha-D-galactose (R00291, EC 5.1.3.2). Catalysed by UDP-glucose 4-epimerase: HPSH112_05410.
* alpha-D-Glucose 6-phosphate <=> D-Fructose 6-phosphate (R13199, EC 5.3.1.9). Catalysed by glucose-6-phosphate isomerase: pgi (HPSH112_05800).

## Modules complete in this genome
* CMP-KDO biosynthesis, ribulose-5P => CMP-KDO (M00063)
* ADP-LDmanHep biosynthesis, sedoheptulose-7P => ADP-LDmanHep (M00064)
* UDP-Glc biosynthesis, Glc => UDP-Glc (M00549)
* UDP-GlcNAc biosynthesis, prokaryotes, Fru-6P => UDP-GlcNAc (M00909)
* UDP-MurNAc biosynthesis, Fru-6P => UDP-MurNAc (M00995)
* GDP-L-Fuc biosynthesis, GDP-Man => GDP-L-Fuc (M01016)
* CMP-Pse5Ac7Ac biosynthesis, UDP-GlcNAc => CMP-Pse5Ac7Ac (M01007)
